Metabolic pathways - Idiomarina sp. X4 (part 6 of 7)
KEGG pathway idi01100
Organism: Idiomarina sp. X4 (Prokaryotes > Bacteria > other Gammaproteobacteria > Idiomarina)
The steps and any description are KEGG's general ones. This genome's genes are matched to them by orthology.

Further reactions
* dGTP <=> dGMP. dGTP + H2O <=> dGMP + Diphosphate (R01855, EC 3.6.1.-). Catalysed by XTP/dITP diphosphohydrolase: rdgB (CWC33_08635).
* dGTP <=> Deoxyguanosine. dGTP + H2O <=> Deoxyguanosine + Triphosphate (R01856, EC 3.1.5.1). Catalysed by dGTPase: CWC33_06085, CWC33_12625.
* Deoxyguanosine <=> dGMP. dGMP + H2O <=> Deoxyguanosine + Orthophosphate (R01968, EC 3.1.3.5). Catalysed by 5'/3'-nucleotidase: CWC33_00030; 5'-nucleotidase / UDP-sugar diphosphatase: CWC33_10230.
* Deoxyguanosine <=> Guanine. Deoxyguanosine + Orthophosphate <=> Guanine + 2-Deoxy-D-ribose 1-phosphate (R01969, EC 2.4.2.1). Catalysed by purine-nucleoside phosphorylase: deoD.
* GTP <=> dGTP. GTP + Formate <=> dGTP + CO2 + H2O (R11633, EC 1.1.98.6). Catalysed by ribonucleoside-triphosphate reductase (formate): nrdD (CWC33_04715).
* Dihydrofolate <=> Folate. Dihydrofolate + NAD+ <=> Folate + NADH + H+ (R02235, EC 1.5.1.3). Catalysed by dihydrofolate reductase: CWC33_03295.
* Folate <=> Tetrahydrofolate. Tetrahydrofolate + 2 NAD+ <=> Folate + 2 NADH + 2 H+ (R00937, EC 1.5.1.3). Catalysed by dihydrofolate reductase: CWC33_03295.
* Folinic acid <=> 5,10-Methenyltetrahydrofolate. ATP + Folinic acid + H+ <=> ADP + Orthophosphate + 5,10-Methenyltetrahydrofolate (R02301, EC 6.3.3.2). Catalysed by 5-formyltetrahydrofolate cyclo-ligase: CWC33_08130.
* Tetrahydrofolate <=> 10-Formyltetrahydrofolate. L-Methionyl-tRNA + 10-Formyltetrahydrofolate <=> Tetrahydrofolate + N-Formylmethionyl-tRNA (R03940, EC 2.1.2.9). Catalysed by methionyl-tRNA formyltransferase: CWC33_02965, CWC33_05415.
* Tetrahydrofolate <=> 5,10-Methenyltetrahydrofolate. 5'-Phosphoribosylglycinamide + 5,10-Methenyltetrahydrofolate + H2O <=> 5'-Phosphoribosyl-N-formylglycinamide + Tetrahydrofolate (R04326, EC 2.1.2.2). Catalysed by phosphoribosylglycinamide formyltransferase 1: CWC33_10255.
* Folate <=> Tetrahydrofolate. Tetrahydrofolate + 2 NADP+ <=> Folate + 2 NADPH + 2 H+ (R00940, EC 1.5.1.3). Catalysed by dihydrofolate reductase: CWC33_03295.
* Dihydrofolate <=> Folate. Dihydrofolate + NADP+ <=> Folate + NADPH + H+ (R02236, EC 1.5.1.3). Catalysed by dihydrofolate reductase: CWC33_03295.
* L-Methionine <=> Methanethiol. O-Acetyl-L-homoserine + Methanethiol <=> L-Methionine + Acetate (R00651, EC 2.5.1.49). Catalysed by O-acetylhomoserine (thiol)-lyase: CWC33_08470.
* Thiosulfate <=> Sulfite. Thiosulfate + Cyanide ion <=> Sulfite + Thiocyanate (R01931, EC 2.8.1.1). Catalysed by thiosulfate sulfurtransferase: CWC33_04285.
* P1,P4-Bis(5'-adenosyl)tetraphosphate <=> ADP. P1,P4-Bis(5'-adenosyl)tetraphosphate + H2O <=> 2 ADP (R00125, EC 3.6.1.41). Catalysed by bis(5'-nucleosyl)-tetraphosphatase (symmetrical): CWC33_07560.
* AMP <=> Adenine. AMP + H2O <=> Adenine + D-Ribose 5-phosphate (R00182, EC 3.2.2.4). Catalysed by pyrimidine/purine-5'-nucleotide nucleosidase: CWC33_00475.
* Adenosine <=> Adenine. Adenosine + Orthophosphate <=> Adenine + alpha-D-Ribose 1-phosphate (R01561, EC 2.4.2.1). Catalysed by purine-nucleoside phosphorylase: deoD; purine-nucleoside/S-methyl-5'-thioadenosine phosphorylase / adenosine deaminase: CWC33_02195.
* AMP <=> Adenine. AMP + Diphosphate <=> Adenine + 5-Phospho-alpha-D-ribose 1-diphosphate (R00190, EC 2.4.2.7). Catalysed by adenine phosphoribosyltransferase: CWC33_09360.
* ATP <=> AMP. ATP + H2O <=> AMP + Diphosphate (R00087, EC 3.6.1.9). Catalysed by nucleoside triphosphate diphosphatase: CWC33_00185.
* dATP <=> dADP. dATP + Pyruvate <=> dADP + Phosphoenolpyruvate (R01138, EC 2.7.1.40). Catalysed by pyruvate kinase: pyk.
* dADP <=> dAMP. ATP + dAMP <=> ADP + dADP (R01547, EC 2.7.4.3). Catalysed by adenylate kinase: CWC33_09385.
* dAMP <=> Deoxyadenosine. dAMP + H2O <=> Deoxyadenosine + Orthophosphate (R02088, EC 3.1.3.5). Catalysed by 5'/3'-nucleotidase: CWC33_00030; 5'-nucleotidase / UDP-sugar diphosphatase: CWC33_10230.
* Deoxyadenosine <=> Deoxyinosine. Deoxyadenosine + H2O <=> Deoxyinosine + Ammonia (R02556, EC 3.5.4.4). Catalysed by adenosine deaminase: CWC33_03900.
* Deoxyadenosine <=> Adenine. Deoxyadenosine + Orthophosphate <=> Adenine + 2-Deoxy-D-ribose 1-phosphate (R02557, EC 2.4.2.1). Catalysed by purine-nucleoside phosphorylase: deoD.
* ATP <=> dATP. ATP + Formate <=> dATP + CO2 + H2O (R11634, EC 1.1.98.6). Catalysed by ribonucleoside-triphosphate reductase (formate): nrdD.
* L-Methionine <=> Methanethiol. L-Methionine + H2O <=> Methanethiol + Ammonia + 2-Oxobutanoate (R00654, EC 4.4.1.11). Catalysed by methionine-gamma-lyase: megL (CWC33_12550).
* L-Methionine <=> L-Methionine S-oxide. L-Methionine + Thioredoxin disulfide + H2O <=> L-Methionine S-oxide + Thioredoxin (R02025, EC 1.8.4.14). Catalysed by L-methionine (R)-S-oxide reductase: CWC33_11985.
* 1-(5'-Phosphoribosyl)-5-amino-4-imidazolecarboxamide <=> 5-Amino-4-imidazolecarboxyamide. 1-(5'-Phosphoribosyl)-5-amino-4-imidazolecarboxamide + Diphosphate <=> 5-Amino-4-imidazolecarboxyamide + 5-Phospho-alpha-D-ribose 1-diphosphate (R04378, EC 2.4.2.7). Catalysed by adenine phosphoribosyltransferase: CWC33_09360.
* Hypoxanthine <=> Deoxyinosine. Deoxyinosine + Orthophosphate <=> Hypoxanthine + 2-Deoxy-D-ribose 1-phosphate (R02748, EC 2.4.2.1). Catalysed by purine-nucleoside phosphorylase: deoD.
* Dimethylallyl diphosphate <=> tRNA containing 6-isopentenyladenosine. Dimethylallyl diphosphate + tRNA adenine <=> Diphosphate + tRNA containing 6-isopentenyladenosine (R01122, EC 2.5.1.75). Catalysed by tRNA dimethylallyltransferase: CWC33_04055.
* 3-Methyl-2-oxobutanoic acid <=> L-Valine. L-Valine + H2O + NAD+ <=> 3-Methyl-2-oxobutanoic acid + Ammonia + NADH + H+ (R01434, EC 1.4.1.9). Catalysed by leucine dehydrogenase: CWC33_11765.
* 3-Methyl-2-oxobutanoic acid <=> [Dihydrolipoyllysine-residue (2-methylpropanoyl)transferase] S-(2-methylpropanoyl)dihydrolipoyllysine. 3-Methyl-2-oxobutanoic acid + Enzyme N6-(lipoyl)lysine <=> [Dihydrolipoyllysine-residue (2-methylpropanoyl)transferase] S-(2-methylpropanoyl)dihydrolipoyllysine + CO2 (R01701, EC 1.2.4.4). Catalysed by 2-oxoisovalerate dehydrogenase E1 component subunit alpha: CWC33_10165; 2-oxoisovalerate dehydrogenase E1 component subunit beta: CWC33_10170; 2-oxoisovalerate dehydrogenase E1 component: CWC33_04870.
* 2-Oxobutanoate <=> 2-(alpha-Hydroxypropyl)thiamine diphosphate. 2-Oxobutanoate + Thiamin diphosphate <=> 2-(alpha-Hydroxypropyl)thiamine diphosphate + CO2 (R10996, EC 1.2.4.4). Catalysed by 2-oxoisovalerate dehydrogenase E1 component subunit alpha: CWC33_10165; 2-oxoisovalerate dehydrogenase E1 component subunit beta: CWC33_10170; 2-oxoisovalerate dehydrogenase E1 component: CWC33_04870.
* 2-(alpha-Hydroxypropyl)thiamine diphosphate <=> Enzyme N6-(S-propyldihydrolipoyl)lysine. 2-(alpha-Hydroxypropyl)thiamine diphosphate + Enzyme N6-(lipoyl)lysine <=> Enzyme N6-(S-propyldihydrolipoyl)lysine + Thiamin diphosphate (R10997, EC 1.2.4.4). Catalysed by 2-oxoisovalerate dehydrogenase E1 component subunit alpha: CWC33_10165; 2-oxoisovalerate dehydrogenase E1 component subunit beta: CWC33_10170; 2-oxoisovalerate dehydrogenase E1 component: CWC33_04870.
* (S)-3-Methyl-2-oxopentanoic acid <=> L-Isoleucine. L-Isoleucine + NAD+ + H2O <=> (S)-3-Methyl-2-oxopentanoic acid + Ammonia + NADH + H+ (R02196, EC 1.4.1.9). Catalysed by leucine dehydrogenase: CWC33_11765.
* (S)-3-Methyl-2-oxopentanoic acid <=> [Dihydrolipoyllysine-residue (2-methylpropanoyl)transferase] S-(2-methylbutanoyl)dihydrolipoyllysine. (S)-3-Methyl-2-oxopentanoic acid + Enzyme N6-(lipoyl)lysine <=> [Dihydrolipoyllysine-residue (2-methylpropanoyl)transferase] S-(2-methylbutanoyl)dihydrolipoyllysine + CO2 (R04225, EC 1.2.4.4). Catalysed by 2-oxoisovalerate dehydrogenase E1 component subunit alpha: CWC33_10165; 2-oxoisovalerate dehydrogenase E1 component subunit beta: CWC33_10170; 2-oxoisovalerate dehydrogenase E1 component: CWC33_04870.
* (S)-2-Methylbutanoyl-CoA <=> [Dihydrolipoyllysine-residue (2-methylpropanoyl)transferase] S-(2-methylbutanoyl)dihydrolipoyllysine. (S)-2-Methylbutanoyl-CoA + Enzyme N6-(dihydrolipoyl)lysine <=> CoA + [Dihydrolipoyllysine-residue (2-methylpropanoyl)transferase] S-(2-methylbutanoyl)dihydrolipoyllysine (R03174, EC 2.3.1.168). Catalysed by 2-oxoisovalerate dehydrogenase E2 component (dihydrolipoyl transacylase): CWC33_10175.
* D-Fructose 1-phosphate <=> Glycerone phosphate. D-Fructose 1-phosphate <=> Glycerone phosphate + D-Glyceraldehyde (R02568, EC 4.1.2.13). Catalysed by fructose-bisphosphate aldolase, class II: CWC33_07675.
* alpha-D-Glucose 6-phosphate <=> alpha-D-Glucose. Protein N(pi)-phospho-L-histidine + D-Glucose <=> Protein histidine + alpha-D-Glucose 6-phosphate (R02738, EC 2.7.1.199). Catalysed by sugar PTS system EIIA component: CWC33_11100.
* CTP <=> CMP. CTP + H2O <=> CMP + Diphosphate (R00515, EC 3.6.1.9, 3.6.1.-). Catalysed by nucleoside triphosphate diphosphatase: CWC33_00185; nucleoside triphosphate pyrophosphatase: CWC33_03780.
* CMP <=> Cytosine. CMP + H2O <=> Cytosine + D-Ribose 5-phosphate (R00510, EC 3.2.2.10). Catalysed by pyrimidine/purine-5'-nucleotide nucleosidase: CWC33_00475.
* CMP <=> Cytidine. CMP + H2O <=> Cytidine + Orthophosphate (R00511, EC 3.1.3.5). Catalysed by 5'/3'-nucleotidase: CWC33_00030; 5'-nucleotidase / UDP-sugar diphosphatase: CWC33_10230.
* CMP <=> Cytidine. ATP + Cytidine <=> ADP + CMP (R00513, EC 2.7.1.48). Catalysed by uridine kinase: CWC33_10585.
* CMP <=> Cytidine. UTP + Cytidine <=> UDP + CMP (R00516). Catalysed by uridine kinase: CWC33_10585.
* CMP <=> Cytidine. GTP + Cytidine <=> GDP + CMP (R00517, EC 2.7.1.48). Catalysed by uridine kinase: CWC33_10585.
* CMP <=> Cytidine. dATP + Cytidine <=> dADP + CMP (R01548). Catalysed by uridine kinase: CWC33_10585.
* CMP <=> Cytidine. dGTP + Cytidine <=> dGDP + CMP (R02091). Catalysed by uridine kinase: CWC33_10585.
* CMP <=> Cytidine. dCTP + Cytidine <=> dCDP + CMP (R02371). Catalysed by uridine kinase: CWC33_10585.
* CMP <=> Cytidine. dUTP + Cytidine <=> dUDP + CMP (R02372). Catalysed by uridine kinase: CWC33_10585.
* CDP <=> CMP. ATP + CMP <=> ADP + CDP (R00512, EC 2.7.4.25). Catalysed by CMP/dCMP kinase: CWC33_11555.
* dCTP <=> dUTP. dCTP + H2O <=> dUTP + Ammonia (R02325, EC 3.5.4.13). Catalysed by dCTP deaminase: CWC33_12465.
* dUDP <=> dUMP. ATP + dUMP <=> ADP + dUDP (R02098, EC 2.7.4.9). Catalysed by dTMP kinase: CWC33_11655.
* dUTP <=> UTP. UTP + Formate <=> dUTP + CO2 + H2O (R11635, EC 1.1.98.6). Catalysed by ribonucleoside-triphosphate reductase (formate): nrdD.
* CTP <=> dCTP. CTP + Formate <=> dCTP + CO2 + H2O (R11636, EC 1.1.98.6). Catalysed by ribonucleoside-triphosphate reductase (formate): nrdD.
* Glutaconyl-1-CoA <=> Crotonoyl-CoA. Glutaconyl-1-CoA <=> Crotonoyl-CoA + CO2 (R03028, EC 1.3.8.6, 7.2.4.5). Catalysed by carboxybiotin decarboxylase: CWC33_09890.
* L-Serine <=> Dehydroalanine. L-Serine <=> Dehydroalanine + H2O (R00590, EC 4.3.1.17). Catalysed by L-serine dehydratase: CWC33_10015.
* L-Serine <=> L-Cysteine. L-Serine + Hydrogen sulfide <=> L-Cysteine + H2O (R00891, EC 4.2.1.22). Catalysed by cystathionine beta-synthase: CWC33_04535.
* L-Serine <=> 5,10-Methylenetetrahydromethanopterin. L-Serine + 5,6,7,8-Tetrahydromethanopterin <=> 5,10-Methylenetetrahydromethanopterin + Glycine + H2O (R09099, EC 2.1.2.1). Catalysed by glycine hydroxymethyltransferase: glyA.
* N-Acetyl-D-glucosamine <=> N-Acetyl-alpha-D-glucosamine 1-phosphate. N-Acetyl-D-glucosamine + ATP <=> N-Acetyl-alpha-D-glucosamine 1-phosphate + ADP (R08968, EC 2.7.1.162, 2.7.1.-). Catalysed by N-acetylmuramate 1-kinase: CWC33_07590.
* Chitobiose <=> N-Acetyl-D-glucosamine. Chitobiose + H2O <=> 2 N-Acetyl-D-glucosamine (R00022, EC 3.2.1.52). Catalysed by beta-N-acetylhexosaminidase: CWC33_00785.
* Uroporphyrinogen I <=> Coproporphyrinogen I. Uroporphyrinogen I <=> Coproporphyrinogen I + 4 CO2 (R04972, EC 4.1.1.37). Catalysed by uroporphyrinogen decarboxylase: CWC33_07155.
* Heme <=> Heme O. Heme + H2O + trans,trans-Farnesyl diphosphate <=> Heme O + Diphosphate (R07411, EC 2.5.1.141). Catalysed by heme o synthase: CWC33_04365.
* Heme O <=> Heme A. Heme O + H2O + 2 Acceptor <=> Heme A + 2 Reduced acceptor (R07412, EC 1.17.99.9). Catalysed by heme a synthase: CWC33_04360.
* Hydroxyproline <=> L-1-Pyrroline-3-hydroxy-5-carboxylate. Hydroxyproline + NAD+ <=> L-1-Pyrroline-3-hydroxy-5-carboxylate + NADH + H+ (R03291, EC 1.5.1.2). Catalysed by pyrroline-5-carboxylate reductase: CWC33_08655.
* Hydroxyproline <=> L-1-Pyrroline-3-hydroxy-5-carboxylate. Hydroxyproline + NADP+ <=> L-1-Pyrroline-3-hydroxy-5-carboxylate + NADPH + H+ (R03293, EC 1.5.1.2). Catalysed by pyrroline-5-carboxylate reductase: CWC33_08655.
* alpha-D-Ribose 1-phosphate <=> D-Ribose 5-phosphate (R01057, EC 5.4.2.2, 5.4.2.7). Catalysed by phosphoglucomutase: CWC33_11010; phosphopentomutase: CWC33_09195.
* UMP <=> UTP. UTP + H2O <=> UMP + Diphosphate (R00662, EC 3.6.1.9, 3.6.1.-). Catalysed by nucleoside triphosphate diphosphatase: CWC33_00185; nucleoside triphosphate pyrophosphatase: CWC33_03780.
* UMP <=> Uridine. UMP + H2O <=> Uridine + Orthophosphate (R00963, EC 3.1.3.5). Catalysed by 5'/3'-nucleotidase: CWC33_00030; 5'-nucleotidase / UDP-sugar diphosphatase: CWC33_10230.
* UMP <=> Uridine. UTP + Uridine <=> UDP + UMP (R00967). Catalysed by uridine kinase: CWC33_10585.
* UMP <=> Uridine. GTP + Uridine <=> GDP + UMP (R00968, EC 2.7.1.48). Catalysed by uridine kinase: CWC33_10585.
* UMP <=> Uridine. ITP + Uridine <=> IDP + UMP (R00970). Catalysed by uridine kinase: CWC33_10585.
* UMP <=> Uridine. dGTP + Uridine <=> dGDP + UMP (R01880). Catalysed by uridine kinase: CWC33_10585.
* UMP <=> Uridine. dTTP + Uridine <=> dTDP + UMP (R02097). Catalysed by uridine kinase: CWC33_10585.
* UMP <=> Uridine. dCTP + Uridine <=> dCDP + UMP (R02327). Catalysed by uridine kinase: CWC33_10585.
* UMP <=> Uridine. dUTP + Uridine <=> dUDP + UMP (R02332). Catalysed by uridine kinase: CWC33_10585.
* UMP <=> Uracil. UMP + H2O <=> Uracil + D-Ribose 5-phosphate (R12955, EC 3.2.2.10). Catalysed by pyrimidine/purine-5'-nucleotide nucleosidase: CWC33_00475.
* Riboflavin <=> FMN. FMN + H2O <=> Riboflavin + Orthophosphate (R00548, EC 3.1.3.102). Catalysed by FMN hydrolase / 5-amino-6-(5-phospho-D-ribitylamino)uracil phosphatase: CWC33_05840.
* Thiamin diphosphate <=> Thiamin monophosphate. Thiamin diphosphate + H2O <=> Thiamin monophosphate + Orthophosphate (R00615, EC 3.6.1.-). Catalysed by ribosome biogenesis GTPase / thiamine phosphate phosphatase: CWC33_07180.
* Thiamin diphosphate <=> Thiamin triphosphate. Thiamin diphosphate + ADP <=> Thiamin triphosphate + AMP (R11319, EC 2.7.4.3). Catalysed by adenylate kinase: CWC33_09385.
* Inositol 1-phosphate <=> myo-Inositol. Inositol 1-phosphate + H2O <=> myo-Inositol + Orthophosphate (R01185, EC 3.1.3.25). Catalysed by myo-inositol-1(or 4)-monophosphatase: CWC33_08325.
* Menaquinone <=> Menaquinol. Menaquinone + H+ + NADH <=> Menaquinol + NAD+ (R02964, EC 1.6.5.2). Catalysed by NAD(P)H dehydrogenase (quinone): CWC33_11035.
* 2-Polyprenyl-6-methoxyphenol <=> 2-Polyprenyl-6-methoxy-1,4-benzoquinone. 2-Polyprenyl-6-methoxyphenol + Oxygen <=> 2-Polyprenyl-6-methoxy-1,4-benzoquinone + H2O (R08773, EC 1.14.13.-). Catalysed by 2-octaprenyl-6-methoxyphenol hydroxylase: CWC33_08160.
* 2-Polyprenyl-6-methoxy-1,4-benzoquinone <=> 2-Polyprenyl-3-methyl-6-methoxy-1,4-benzoquinone. 2-Polyprenyl-6-methoxy-1,4-benzoquinone + S-Adenosyl-L-methionine <=> 2-Polyprenyl-3-methyl-6-methoxy-1,4-benzoquinone + S-Adenosyl-L-homocysteine (R08774). Catalysed by demethylmenaquinone methyltransferase / 2-methoxy-6-polyprenyl-1,4-benzoquinol methylase: CWC33_06835.
* 2-Polyprenyl-3-methyl-6-methoxy-1,4-benzoquinone <=> 2-Polyprenyl-3-methyl-5-hydroxy-6-methoxy-1,4-benzoquinone. 2-Polyprenyl-3-methyl-6-methoxy-1,4-benzoquinone + Reduced acceptor + Oxygen <=> 2-Polyprenyl-3-methyl-5-hydroxy-6-methoxy-1,4-benzoquinone + Acceptor + H2O (R08775, EC 1.14.13.-). Catalysed by 3-demethoxyubiquinol 3-hydroxylase: CWC33_00930.
* Links Ubiquinol and Ubiquinone. 2 Ubiquinol + Oxygen + 4 H+ <=> 2 Ubiquinone + 2 H2O + 4 H+ (R11325, EC 7.1.1.7). Catalysed by cytochrome bd ubiquinol oxidase subunit I: CWC33_05290; cytochrome bd ubiquinol oxidase subunit II: cydB (CWC33_05285).
* Carboxynorspermidine <=> Norspermidine. Carboxynorspermidine <=> Norspermidine + CO2 (R09082, EC 4.1.1.96). Catalysed by carboxynorspermidine decarboxylase: nspC (CWC33_08530).
* meso-2,6-Diaminoheptanedioate <=> UDP-N-acetylmuramoyl-L-alanyl-gamma-D-glutamyl-meso-2,6-diaminopimelate. ATP + UDP-N-acetylmuramoyl-L-alanyl-D-glutamate + meso-2,6-Diaminoheptanedioate <=> ADP + Orthophosphate + UDP-N-acetylmuramoyl-L-alanyl-gamma-D-glutamyl-meso-2,6-diaminopimelate (R02788, EC 6.3.2.13). Catalysed by UDP-N-acetylmuramoyl-L-alanyl-D-glutamate--2,6-diaminopimelate ligase: CWC33_03540.
* UDP-N-acetylmuramoyl-L-alanyl-gamma-D-glutamyl-meso-2,6-diaminopimelate <=> UDP-N-acetylmuramoyl-L-alanyl-D-glutamyl-6-carboxy-L-lysyl-D-alanyl-D-alanine. ATP + UDP-N-acetylmuramoyl-L-alanyl-gamma-D-glutamyl-meso-2,6-diaminopimelate + D-Alanyl-D-alanine <=> ADP + Orthophosphate + UDP-N-acetylmuramoyl-L-alanyl-D-glutamyl-6-carboxy-L-lysyl-D-alanyl-D-alanine (R04617, EC 6.3.2.10). Catalysed by UDP-N-acetylmuramoyl-tripeptide--D-alanyl-D-alanine ligase: murF (CWC33_03535).
* UDP-N-acetylmuramoyl-L-alanyl-D-glutamyl-6-carboxy-L-lysyl-D-alanyl-D-alanine <=> Undecaprenyl-diphospho-N-acetylmuramoyl-L-alanyl-D-glutamyl-meso-2,6-diaminopimeloyl-D-alanyl-D-alanine. UDP-N-acetylmuramoyl-L-alanyl-D-glutamyl-6-carboxy-L-lysyl-D-alanyl-D-alanine + di-trans,poly-cis-Undecaprenyl phosphate <=> UMP + Undecaprenyl-diphospho-N-acetylmuramoyl-L-alanyl-D-glutamyl-meso-2,6-diaminopimeloyl-D-alanyl-D-alanine (R05630, EC 2.7.8.13). Catalysed by phospho-N-acetylmuramoyl-pentapeptide-transferase: CWC33_03530.
* Undecaprenyl-diphospho-N-acetylmuramoyl-L-alanyl-D-glutamyl-meso-2,6-diaminopimeloyl-D-alanyl-D-alanine <=> Undecaprenyl-diphospho-N-acetylmuramoyl-(N-acetylglucosamine)-L-alanyl-D-glutamyl-meso-2,6-diaminopimeloyl-D-alanyl-D-alanine. Undecaprenyl-diphospho-N-acetylmuramoyl-L-alanyl-D-glutamyl-meso-2,6-diaminopimeloyl-D-alanyl-D-alanine + UDP-N-acetyl-alpha-D-glucosamine <=> Undecaprenyl-diphospho-N-acetylmuramoyl-(N-acetylglucosamine)-L-alanyl-D-glutamyl-meso-2,6-diaminopimeloyl-D-alanyl-D-alanine + UDP (R05032, EC 2.4.1.227). Catalysed by UDP-N-acetylglucosamine--N-acetylmuramyl-(pentapeptide) pyrophosphoryl-undecaprenol N-acetylglucosamine transferase: murG (CWC33_03515).
* UDP-glucose <=> D-Glucose 1-phosphate. UDP-glucose + H2O <=> UMP + D-Glucose 1-phosphate (R00287, EC 3.6.1.9). Catalysed by nucleoside triphosphate diphosphatase: CWC33_00185.
* D-Glucuronolactone <=> D-Glucarate. D-Glucuronolactone + NAD+ + 2 H2O <=> D-Glucarate + NADH + H+ (R02957, EC 1.2.1.3). Catalysed by aldehyde dehydrogenase (NAD+): CWC33_08565.
* O-Succinyl-L-homoserine <=> 2-Oxobutanoate. O-Succinyl-L-homoserine + H2O <=> 2-Oxobutanoate + Succinate + Ammonia (R00999, EC 2.5.1.48). Catalysed by cystathionine gamma-synthase: CWC33_02730.
* O-Succinyl-L-homoserine <=> L-Homocysteine. O-Succinyl-L-homoserine + Hydrogen sulfide <=> L-Homocysteine + Succinate (R01288, EC 2.5.1.48). Catalysed by cystathionine gamma-synthase: CWC33_02730.
* Indolepyruvate <=> Indole-3-acetaldehyde. Indolepyruvate <=> Indole-3-acetaldehyde + CO2 (R01974, EC 4.1.1.74). Catalysed by indolepyruvate decarboxylase: CWC33_04800.
* Indole-3-acetaldehyde <=> Indole-3-acetate. Indole-3-acetaldehyde + NAD+ + H2O <=> Indole-3-acetate + NADH + H+ (R02678, EC 1.2.1.3). Catalysed by aldehyde dehydrogenase (NAD+): CWC33_08565.
* L-Formylkynurenine <=> Formylanthranilate. L-Formylkynurenine + H2O <=> Formylanthranilate + L-Alanine (R03936, EC 3.7.1.3). Catalysed by kynureninase: kynU.
* Anthranilate <=> L-Kynurenine. L-Kynurenine + H2O <=> Anthranilate + L-Alanine (R00987, EC 3.7.1.3). Catalysed by kynureninase: kynU.
* 3-Hydroxyanthranilate <=> Cinnavalininate. 2 3-Hydroxyanthranilate + 4 Oxygen <=> Cinnavalininate + 2 Superoxide + 2 Hydrogen peroxide + 2 H+ (R02670, EC 1.11.1.21). Catalysed by catalase-peroxidase: katG.
* Nicotinate D-ribonucleotide <=> Deamino-NAD+. Deamino-NAD+ + H2O <=> AMP + Nicotinate D-ribonucleotide (R03004, EC 3.6.1.22, 3.6.1.9). Catalysed by NAD+ diphosphatase: CWC33_07150; nucleoside triphosphate diphosphatase: CWC33_00185.
* Nicotinate D-ribonucleotide <=> Nicotinate D-ribonucleoside. Nicotinate D-ribonucleotide + H2O <=> Nicotinate D-ribonucleoside + Orthophosphate (R03346, EC 3.1.3.5). Catalysed by 5'/3'-nucleotidase: CWC33_00030; 5'-nucleotidase / UDP-sugar diphosphatase: CWC33_10230.
* Nicotinate D-ribonucleoside <=> Nicotinate. Nicotinate D-ribonucleoside + Orthophosphate <=> Nicotinate + alpha-D-Ribose 1-phosphate + H+ (R02295, EC 2.4.2.1). Catalysed by purine-nucleoside phosphorylase: deoD.
* NAD+ <=> NADP+. ATP + NAD+ <=> ADP + NADP+ (R00104, EC 2.7.1.23). Catalysed by NAD+ kinase: CWC33_01185.
* NAD+ <=> NADP+. NADPH + NAD+ <=> NADP+ + NADH (R00112, EC 1.6.1.1). Catalysed by NAD(P) transhydrogenase: CWC33_04110.
* dGDP <=> dGTP. dGTP + Pyruvate <=> dGDP + Phosphoenolpyruvate (R01858, EC 2.7.1.40). Catalysed by pyruvate kinase: pyk.
* dGDP <=> dGMP. ATP + dGMP <=> ADP + dGDP (R02090, EC 2.7.4.8). Catalysed by guanylate kinase: CWC33_06780.
* dCDP <=> dCMP. ATP + dCMP <=> ADP + dCDP (R01665, EC 2.7.4.25). Catalysed by CMP/dCMP kinase: CWC33_11555.
* 4-Methyl-2-oxopentanoate <=> L-Leucine. L-Leucine + H2O + NAD+ <=> 4-Methyl-2-oxopentanoate + Ammonia + NADH + H+ (R01088, EC 1.4.1.9). Catalysed by leucine dehydrogenase: CWC33_11765.
* Links Enzyme N6-(lipoyl)lysine + 4-Methyl-2-oxopentanoate and [Dihydrolipoyllysine-residue (2-methylpropanoyl)transferase] S-(3-methylbutanoyl)dihydrolipoyllysine. 4-Methyl-2-oxopentanoate + Enzyme N6-(lipoyl)lysine <=> [Dihydrolipoyllysine-residue (2-methylpropanoyl)transferase] S-(3-methylbutanoyl)dihydrolipoyllysine + CO2 (R01702, EC 1.2.4.4). Catalysed by 2-oxoisovalerate dehydrogenase E1 component subunit alpha: CWC33_10165; 2-oxoisovalerate dehydrogenase E1 component subunit beta: CWC33_10170; 2-oxoisovalerate dehydrogenase E1 component: CWC33_04870.
* L-Alanine <=> Pyruvate. L-Alanine + NAD+ + H2O <=> Pyruvate + Ammonia + NADH + H+ (R00396, EC 1.4.1.1). Catalysed by alanine dehydrogenase: ald (CWC33_12210).
* L-Alanine <=> D-Alanine (R00401, EC 5.1.1.1). Catalysed by alanine racemase: alr (CWC33_05295).
* Indole <=> L-Tryptophan. L-Serine + Indole <=> L-Tryptophan + H2O (R00674, EC 4.2.1.20). Catalysed by tryptophan synthase alpha chain: CWC33_09765; tryptophan synthase beta chain: trpB.
* Pyridoxal phosphate <=> Pyridoxamine phosphate. Pyridoxamine phosphate + H2O + Oxygen <=> Pyridoxal phosphate + Ammonia + Hydrogen peroxide (R00277, EC 1.4.3.5). Catalysed by pyridoxamine 5'-phosphate oxidase: pdxH.
* O-Phospho-L-serine <=> L-Cysteine. O-Phospho-L-serine + Hydrogen sulfide <=> L-Cysteine + Orthophosphate (R07274, EC 2.5.1.47). Catalysed by cysteine synthase: CWC33_07840.
* Thiamine <=> Thiamin monophosphate. ATP + Thiamine <=> ADP + Thiamin monophosphate (R02134, EC 2.7.1.89). Catalysed by thiamine kinase: CWC33_06920.
* Thymine <=> Thymidine. Thymidine + Orthophosphate <=> Thymine + 2-Deoxy-D-ribose 1-phosphate (R01570, EC 2.4.2.4). Catalysed by thymidine phosphorylase: deoA (CWC33_09190).
* Thymidine <=> dTMP. ATP + Thymidine <=> ADP + dTMP (R01567, EC 2.7.1.21). Catalysed by thymidine kinase: CWC33_03895.
* dTTP <=> dTMP. dTTP + H2O <=> dTMP + Diphosphate (R11323, EC 3.6.1.9, 3.6.1.-). Catalysed by nucleoside triphosphate diphosphatase: CWC33_00185; nucleoside triphosphate pyrophosphatase: CWC33_03780.
* dTMP <=> Thymine. dTMP + H2O <=> Thymine + 2-Deoxy-D-ribose 1-phosphate (R12956, EC 3.2.2.10). Catalysed by pyrimidine/purine-5'-nucleotide nucleosidase: CWC33_00475.
* Thymidine <=> dTMP. dTMP + H2O <=> Thymidine + Orthophosphate (R01569, EC 3.1.3.5). Catalysed by 5'/3'-nucleotidase: CWC33_00030; 5'-nucleotidase / UDP-sugar diphosphatase: CWC33_10230.
* 7,8-Diaminononanoate <=> 8-Amino-7-(carboxyamino)nonanoate. 7,8-Diaminononanoate + CO2 <=> 8-Amino-7-(carboxyamino)nonanoate (R12933, EC 6.3.3.3). Catalysed by dethiobiotin synthetase: bioD.
* 3-Hydroxypimeloyl-CoA <=> 3-Oxopimeloyl-CoA. 3-Hydroxypimeloyl-CoA + NAD+ <=> 3-Oxopimeloyl-CoA + NADH + H+ (R05305, EC 1.1.1.35). Catalysed by 3-hydroxyacyl-CoA dehydrogenase / enoyl-CoA hydratase / 3-hydroxybutyryl-CoA epimerase: CWC33_01210; 3-hydroxyacyl-CoA dehydrogenase / enoyl-CoA hydratase / 3-hydroxybutyryl-CoA epimerase / enoyl-CoA isomerase: CWC33_05445.
* 3-Oxopimeloyl-CoA <=> Glutaryl-CoA. 3-Oxopimeloyl-CoA + CoA <=> Glutaryl-CoA + Acetyl-CoA (R05586, EC 2.3.1.16). Catalysed by acetyl-CoA acyltransferase: fadI, CWC33_05450.
* Biotin <=> Biotinyl-5'-AMP. ATP + Biotin <=> Diphosphate + Biotinyl-5'-AMP (R01074, EC 6.3.4.15). Catalysed by BirA family transcriptional regulator, biotin operon repressor / biotin---[acetyl-CoA-carboxylase] ligase: CWC33_08515.
* Biotinyl-5'-AMP <=> Holo-[carboxylase]. Biotinyl-5'-AMP + Apo-[carboxylase] <=> AMP + Holo-[carboxylase] (R05145, EC 6.3.4.15). Catalysed by BirA family transcriptional regulator, biotin operon repressor / biotin---[acetyl-CoA-carboxylase] ligase: CWC33_08515.
* HCO3- <=> CO2. HCO3- + H+ <=> CO2 + H2O (R10092, EC 4.2.1.1). Catalysed by carbonic anhydrase: CWC33_09680.
* Tetrahydrobiopterin <=> 4a-Hydroxytetrahydrobiopterin. L-Phenylalanine + Tetrahydrobiopterin + Oxygen <=> L-Tyrosine + 4a-Hydroxytetrahydrobiopterin (R07211, EC 1.14.16.1). Catalysed by phenylalanine-4-hydroxylase: CWC33_12545.
* 4a-Hydroxytetrahydrobiopterin <=> Dihydrobiopterin. 4a-Hydroxytetrahydrobiopterin <=> Dihydrobiopterin + H2O (R04734, EC 4.2.1.96). Catalysed by 4a-hydroxytetrahydrobiopterin dehydratase: CWC33_12540.
* Tetrahydrobiopterin <=> 7,8-Dihydrobiopterin. Tetrahydrobiopterin + NADP+ <=> 7,8-Dihydrobiopterin + NADPH + H+ (R11765, EC 1.5.1.3). Catalysed by dihydrofolate reductase: CWC33_03295.
* Reduced FMN <=> Prenylated FMNH2. Dimethylallyl phosphate + Reduced FMN <=> Prenylated FMNH2 + Orthophosphate (R11225, EC 2.5.1.129). Catalysed by flavin prenyltransferase: CWC33_07430.
* S-(Hydroxymethyl)glutathione <=> S-Formylglutathione. S-(Hydroxymethyl)glutathione + NAD+ <=> S-Formylglutathione + NADH + H+ (R06983, EC 1.1.1.284). Catalysed by S-(hydroxymethyl)glutathione dehydrogenase / alcohol dehydrogenase: CWC33_09655.
* S-Formylglutathione <=> Formate. S-Formylglutathione + H2O <=> Formate + Glutathione (R00527, EC 3.1.2.12). Catalysed by S-formylglutathione hydrolase: fghA (CWC33_09650).
* Molybdoenzyme molybdenum cofactor <=> Guanylyl molybdenum cofactor. Molybdoenzyme molybdenum cofactor + GTP <=> Guanylyl molybdenum cofactor + Diphosphate (R11581, EC 2.7.7.77). Catalysed by molybdenum cofactor guanylyltransferase: CWC33_04840.
* 5-Oxoproline <=> L-Glutamate. ATP + 5-Oxoproline + 2 H2O <=> ADP + Orthophosphate + L-Glutamate (R00251, EC 3.5.2.9). Catalysed by 5-oxoprolinase (ATP-hydrolysing) subunit A: CWC33_10960; 5-oxoprolinase (ATP-hydrolysing) subunit C: CWC33_10970.
* Propanoate <=> Propanoyl-CoA. ATP + Propanoate + CoA <=> AMP + Diphosphate + Propanoyl-CoA (R00925, EC 6.2.1.1, 6.2.1.17). Catalysed by acetyl-CoA synthetase: acs; propionyl-CoA synthetase: prpE (CWC33_01580).
* D-Tagatose 6-phosphate <=> D-Tagatose 1,6-bisphosphate. D-Tagatose 6-phosphate + ATP <=> D-Tagatose 1,6-bisphosphate + ADP (R03236, EC 2.7.1.11). Catalysed by 6-phosphofructokinase 1: CWC33_02340.
* D-Tagatose 6-phosphate <=> D-Tagatose 1,6-bisphosphate. CTP + D-Tagatose 6-phosphate <=> CDP + D-Tagatose 1,6-bisphosphate (R03237, EC 2.7.1.11). Catalysed by 6-phosphofructokinase 1: CWC33_02340.
* D-Tagatose 6-phosphate <=> D-Tagatose 1,6-bisphosphate. UTP + D-Tagatose 6-phosphate <=> UDP + D-Tagatose 1,6-bisphosphate (R03238, EC 2.7.1.11). Catalysed by 6-phosphofructokinase 1: CWC33_02340.
* D-Tagatose 6-phosphate <=> D-Tagatose 1,6-bisphosphate. ITP + D-Tagatose 6-phosphate <=> IDP + D-Tagatose 1,6-bisphosphate (R03239, EC 2.7.1.11). Catalysed by 6-phosphofructokinase 1: CWC33_02340.
